GCA_000010425.1 (dienerlab/2026_strain_course): peptidoglycan maturation (meso-diaminopimelate containing)
Organism: an organism or community that the file does not name
5 reactions and 2 genes.

1. murein D,D-carboxypeptidase (murein5p5p) (periplasm), EC 3.4.16.4
   H2O + two linked disacharide pentapeptide murein units (uncrosslinked, middle of chain) <=> D-Alanine + two linked disacharide pentapeptide and tetrapeptide murein units (uncrosslinked, middle of chain)  (cytosol)
   Genes: AP009256_1_166 or AP009256_1_42

2. murein D,D-carboxypeptidase (murein5px4p) (periplasm), EC 3.4.16.4
   D-Alanine + two disacharide linked murein units, tetrapeptide corsslinked tetrapeptide (A2pm->D-ala) (middle of chain) => H2O + two disacharide linked murein units, pentapeptide crosslinked tetrapeptide (A2pm->D-ala) (middle of chain)  (cytosol)
   Genes: AP009256_1_166 or AP009256_1_42

3. murein D,D-carboxypeptidase (murein5px4px4p) (periplasm), EC 3.4.16.4
   D-Alanine + three disacharide linked murein units (tetrapeptide crosslinked tetrapeptide (A2pm->D-ala) & tetrapeptide corsslinked tetrapeptide (A2pm->D-ala)) (middle of chain) => H2O + three disacharide linked murein units (pentapeptide crosslinked tetrapeptide (A2pm->D-ala) tetrapeptide corsslinked tetrapeptide (A2pm->D-ala)) (middle of chain)  (cytosol)
   Genes: AP009256_1_166 or AP009256_1_42

4. murein D,D-carboxypeptidase (murein5p4p) (periplasm), EC 3.4.16.4
   H2O + two linked disacharide pentapeptide and tetrapeptide murein units (uncrosslinked, middle of chain) <=> D-Alanine + two linked disacharide tetrapeptide murein units (uncrosslinked, middle of chain)  (cytosol)
   Genes: AP009256_1_166 or AP009256_1_42

5. murein D,D-carboxypeptidase (murein5p3p) (periplasm), EC 3.4.16.4
   H2O + two linked disacharide pentapeptide and tripeptide murein units (uncrosslinked, middle of chain) <=> D-Alanine + two linked disacharide tetrapeptide and tripeptide murein units (uncrosslinked, middle of chain)  (cytosol)
   Genes: AP009256_1_166 or AP009256_1_42